A KEGG organism pathway
Organism: Porphyromonas gingivalis ATCC 33277 (Prokaryotes > Bacteria > Bacteroidota > Porphyromonas)
Projected from a reference pathway through KEGG orthologs, so not all of it need apply to this organism.

Reactions
Acetoacetyl-CoA <=> Acetoacetate. Acetoacetyl-CoA + Acetate <=> Acetoacetate + Acetyl-CoA (R01359, EC 2.8.3.8). Catalysed by acetate CoA/acetoacetate CoA-transferase alpha subunit: PGN_1162; acetate CoA/acetoacetate CoA-transferase beta subunit: PGN_1171.
Succinate <=> Fumarate. Quinone + Succinate <=> Hydroquinone + Fumarate (R02164, EC 1.3.5.1). Catalysed by succinate dehydrogenase flavoprotein subunit: PGN_0497; succinate dehydrogenase iron-sulfur subunit: PGN_0498; succinate dehydrogenase cytochrome b subunit: PGN_0496.
Pyruvate => Acetyl-CoA. 2 Reduced ferredoxin + Acetyl-CoA + CO2 + 2 H+ <=> 2 Oxidized ferredoxin + Pyruvate + CoA (R01196, EC 1.2.7.1, 1.2.7.11). Catalysed by 2-oxoglutarate/2-oxoacid ferredoxin oxidoreductase subunit alpha: PGN_1530, PGN_1753; 2-oxoglutarate/2-oxoacid ferredoxin oxidoreductase subunit beta: PGN_1529, PGN_1755; pyruvate-ferredoxin/flavodoxin oxidoreductase: PGN_1418.
Butanoyl-CoA => Crotonoyl-CoA. Butanoyl-CoA + FAD <=> FADH2 + Crotonoyl-CoA (R01175, EC 1.3.8.1). Catalysed by butyryl-CoA dehydrogenase: PGN_1172.
Butanoyl-CoA <=> Butanoic acid. Butanoyl-CoA + Acetate <=> Butanoic acid + Acetyl-CoA (R01179, EC 2.8.3.8). Catalysed by acetate CoA/acetoacetate CoA-transferase alpha subunit: PGN_1162; acetate CoA/acetoacetate CoA-transferase beta subunit: PGN_1171.
Crotonoyl-CoA <=> (S)-3-Hydroxybutanoyl-CoA. (S)-3-Hydroxybutanoyl-CoA <=> Crotonoyl-CoA + H2O (R03026, EC 4.2.1.150). Catalysed by short-chain-enoyl-CoA hydratase: PGN_1175.
(S)-3-Hydroxybutanoyl-CoA <=> Acetoacetyl-CoA. (S)-3-Hydroxybutanoyl-CoA + NADP+ <=> Acetoacetyl-CoA + NADPH + H+ (R01976, EC 1.1.1.157). Catalysed by 3-hydroxybutyryl-CoA dehydrogenase: PGN_1176.
4-Hydroxybutanoic acid <=> Succinate semialdehyde. 4-Hydroxybutanoic acid + NAD+ <=> Succinate semialdehyde + NADH + H+ (R01644, EC 1.1.1.61). Catalysed by 4-hydroxybutyrate dehydrogenase: PGN_0724.
Vinylacetyl-CoA <=> Crotonoyl-CoA (R03031, EC 5.3.3.3). Catalysed by 4-hydroxybutyryl-CoA dehydratase / vinylacetyl-CoA-Delta-isomerase: PGN_0727.
Glutaconyl-1-CoA => Crotonoyl-CoA. Glutaconyl-1-CoA <=> Crotonoyl-CoA + CO2 (R03028, EC 1.3.8.6, 7.2.4.5). Catalysed by carboxybiotin decarboxylase: PGN_0504; glutaconyl-CoA/methylmalonyl-CoA decarboxylase subunit gamma: PGN_0503.
4-Hydroxybutanoic acid <=> 4-Hydroxybutyryl-CoA. 4-Hydroxybutanoic acid + Acetyl-CoA <=> 4-Hydroxybutyryl-CoA + Acetate (R05336, EC 2.8.3.-). Catalysed by 4-hydroxybutyrate CoA-transferase: PGN_0725.
4-Hydroxybutyryl-CoA <=> Crotonoyl-CoA. 4-Hydroxybutyryl-CoA <=> Crotonoyl-CoA + H2O (R10782, EC 4.2.1.120). Catalysed by 4-hydroxybutyryl-CoA dehydratase / vinylacetyl-CoA-Delta-isomerase: PGN_0727.
Succinyl-CoA => Succinate semialdehyde. Succinyl-CoA + NADPH + H+ <=> Succinate semialdehyde + NADP+ + CoA (R09280, EC 1.2.1.76). Catalysed by succinate-semialdehyde dehydrogenase: PGN_0723.

The pathway described above: Butanoate metabolism - Porphyromonas gingivalis ATCC 33277
KEGG pathway pgn00650
Class: Metabolism > Carbohydrate metabolism
